One subsystem of SGB_006 (petemeng/metagenomics-best-practices), a genome-scale metabolic model of an organism or community that the file does not name: 7 reactions and 7 genes.

1. fumarate reductase, EC 1.3.5.1
   Fumarate + Menaquinol 8 => Succinate + Menaquinone 8  (cytosol)
   Genes: SGB_006__k141_1187_10 or SGB_006__k141_39659_10 or SGB_006__k141_39659_9 or SGB_006__k141_45674_4 or SGB_006__k141_49845_2 or SGB_006__k141_54626_13 or SGB_006__k141_8502_6

2. fumarate reductase complex (i.e. FRD, involved in anaerobic respiration, repressed in aerobic respiration), EC 1.3.5.1
   Succinate + Ubiquinone-8 => Fumarate + Ubiquinol-8  (cytosol)
   Genes: SGB_006__k141_1187_10 or SGB_006__k141_39659_10 or SGB_006__k141_39659_9 or SGB_006__k141_45674_4 or SGB_006__k141_49845_2 or SGB_006__k141_54626_13 or SGB_006__k141_8502_6

3. fumarate reductase, EC 1.3.5.1
   Fumarate + 2-Demethylmenaquinol 8 => Succinate + 2-Demethylmenaquinone 8  (cytosol)
   Genes: SGB_006__k141_1187_10 or SGB_006__k141_39659_10 or SGB_006__k141_39659_9 or SGB_006__k141_45674_4 or SGB_006__k141_49845_2 or SGB_006__k141_54626_13 or SGB_006__k141_8502_6

4. Succinic dehydrogenase, EC 1.3.5.1
   Succinate + Ubiquinone-6 => Fumarate + Ubiquinol-6  (cytosol)
   Genes: SGB_006__k141_1187_10 or SGB_006__k141_39659_10 or SGB_006__k141_39659_9 or SGB_006__k141_45674_4 or SGB_006__k141_49845_2 or SGB_006__k141_54626_13 or SGB_006__k141_8502_6

5. fumarate reductase, EC 1.3.5.1
   Fumarate + Menaquinol6 => Succinate + Menaquinone6  (cytosol)
   Genes: SGB_006__k141_1187_10 or SGB_006__k141_39659_10 or SGB_006__k141_39659_9 or SGB_006__k141_45674_4 or SGB_006__k141_49845_2 or SGB_006__k141_54626_13 or SGB_006__k141_8502_6

6. succinate dehydrogenase (menaquinol 7:0 proton), EC 1.3.5.1
   Fumarate [cytosol] + mql7 [extracellular space] <=> Succinate [cytosol] + Menaquinone 7 [extracellular space]
   Genes: SGB_006__k141_1187_10 or SGB_006__k141_39659_10 or SGB_006__k141_39659_9 or SGB_006__k141_45674_4 or SGB_006__k141_49845_2 or SGB_006__k141_54626_13 or SGB_006__k141_8502_6

7. succinate dehydrogenase (methylmenaquinol 7: 0proton), EC 1.3.5.1
   Fumarate [cytosol] + methymenaquinol 7 [extracellular space] => Succinate [cytosol] + methylmenaquinone 7 [extracellular space]
   Genes: SGB_006__k141_1187_10 or SGB_006__k141_39659_10 or SGB_006__k141_39659_9 or SGB_006__k141_45674_4 or SGB_006__k141_49845_2 or SGB_006__k141_54626_13 or SGB_006__k141_8502_6

Subsystem: succinate to plastoquinol oxidase